One subsystem of AGORA2 Pseudomonas aeruginosa LESB58, a genome-scale metabolic model of Pseudomonas aeruginosa LESB58, version 2.01: 7 reactions and 17 genes.
Reactions are grouped by the subsystem they have in other AGORA2 strains.

1. Beta-Carotene Dioxygenase, EC 1.13.11.63, 1.14.99.36
   beta-carotene + O2 => 2 All-trans-Retinal  (cytoplasm)
   Genes: PLES_RS23610
   Rhea 32890; KEGG R00032; MetaNetX MNXR96222

2. Retinal Dehydrogenase, EC 1.2.1.36
   H2O + NAD+ + All-trans-Retinal => 2 H+ + NADH + all-trans-retinoate  (cytoplasm)
   Genes: PLES_RS04735
   Rhea 42083; KEGG R02123; MetaNetX MNXR103412

3. Retinol Dehydrogenase (All-Trans), EC 1.1.1.1, 1.1.1.105
   NAD+ + All-trans-Retinol <=> H+ + NADH + All-trans-Retinal  (cytoplasm)
   Genes: PLES_RS21520 or PLES_RS28690 or WP_012614233.1 or PLES_RS16015 or PLES_RS16620 or WP_003113628.1 or PLES_RS15700 or PLES_RS29925 or WP_012614171.1 or WP_003119102.1 or PLES_RS17240 or WP_012614393.1
   Rhea 21287; KEGG R02124; MetaNetX MNXR103439

4. Retinol Isomerase (11-Cis), EC 5.2.1.7
   All-trans-Retinol <=> 11-cis-retinol  (cytoplasm)
   Genes: WP_003100513.1
   MetaNetX MNXR104002

5. Long-Chain-Alcohol O-Fatty-Acyltransferase, EC 2.3.1.75, 2.3.1.76, 2.3.1.135
   Palmitoyl-CoA (n-C16:0CoA) + 11-cis-retinol <=> 11-Cis-Retinyl-Palmitate + CoA  (cytoplasm)
   Genes: PLES_RS23090 or WP_003114221.1
   KEGG R08381

6. Acyl-CoA:retinol O-acyltransferase
   Acyl coenzyme A + All-trans-Retinol <=> Retinyl Ester + CoA + H+  (cytoplasm)
   Genes: PLES_RS23090 or WP_003114221.1

7. retinal:NAD+ oxidoreductase
   9-cis-Retinal + H2O + NAD+ <=> 9-cis-retinoate + 2 H+ + NADH  (cytoplasm)
   Genes: PLES_RS04735

Genes: PLES_RS23610, PLES_RS23090, WP_003114221.1, PLES_RS04735, PLES_RS21520, PLES_RS28690, WP_012614233.1, PLES_RS16015, PLES_RS16620, WP_003113628.1, PLES_RS15700, PLES_RS29925, WP_012614171.1, WP_003119102.1, PLES_RS17240, WP_012614393.1, WP_003100513.1

Subsystem: Vitamin A metabolism